Shikimate pathway, phosphoenolpyruvate + erythrose-4P => chorismate in an organism or community that the file does not name
Subsystem of kegg_model (ArnaudBelcour/kegg2bipartitegraph), a genome-scale metabolic model of an organism or community that the file does not name. It holds 7 reactions and 15 genes.

1. shikimate:NADP+ 3-oxidoreductase
   Shikimate + NADP+ => 3-Dehydroshikimate + NADPH + H+  (cytosol)
   Genes: K00014 or K05887 or K13830 or K13832

2. phosphoenolpyruvate:D-erythrose-4-phosphate C-(1-carboxyvinyl)transferase (phosphate hydrolysing, 2-carboxy-2-oxoethyl-forming)
   Phosphoenolpyruvate + D-Erythrose 4-phosphate + H2O => 2-Dehydro-3-deoxy-D-arabino-heptonate 7-phosphate + Orthophosphate  (cytosol)
   Genes: K01626 or K03856 or K13853

3. 2-dehydro-3-deoxy-D-arabino-heptonate 7-phosphate phosphate-lyase (cyclyzing)
   2-Dehydro-3-deoxy-D-arabino-heptonate 7-phosphate => 3-Dehydroquinate + Orthophosphate  (cytosol)
   Genes: K01735 or K13829 or K13830

4. 3-dehydroquinate hydro-lyase
   3-Dehydroquinate => 3-Dehydroshikimate + H2O  (cytosol)
   Genes: K03785 or K03786 or K13830 or K13832

5. ATP:shikimate 3-phosphotransferase
   ATP + Shikimate => ADP + Shikimate 3-phosphate  (cytosol)
   Genes: K00891 or K13829 or K13830

6. phosphoenolpyruvate:3-phosphoshikimate 5-O-(1-carboxyvinyl)-transferase
   Phosphoenolpyruvate + Shikimate 3-phosphate => Orthophosphate + 5-O-(1-Carboxyvinyl)-3-phosphoshikimate  (cytosol)
   Genes: K00800 or K13830 or K24018

7. 5-O-(1-carboxyvinyl)-3-phosphoshikimate phosphate-lyase (chorismate-forming)
   5-O-(1-Carboxyvinyl)-3-phosphoshikimate => Chorismate + Orthophosphate  (cytosol)
   Genes: K01736

Genes: K00014, K05887, K13830, K13832, K01735, K13829, K01736, K03785, K03786, K01626, K03856, K13853, K00891, K00800, K24018